phaeogem Ectocarpus sp6 SP: reductive acetyl coenzyme A pathway I (homoacetogenic bacteria)
Organism: Ectocarpus
3 reactions and 4 genes.

1. Formate:tetrahydrofolate ligase (ADP-forming) (FORMATETHFLIG-RXN)
   a tetrahydrofolate + ATP + formate → an N10-formyltetrahydrofolate + ADP + phosphate  (cytosol)
   Genes: (Ecto_sp6_S_contig59_14439_1) or (Ecto_sp6_S_contig31_9456_1)

2. 5,10-Methenyltetrahydrofolate 5-hydrolase(decyclizing) (METHENYLTHFCYCLOHYDRO-RXN)
   a 5,10-methenyltetrahydrofolate + H2O ⇌ an N10-formyltetrahydrofolate + H+  (cytosol)
   Genes: (Ecto_sp6_S_contig31_9456_1) or (Ecto_sp6_S_contig59_14439_1) or (Ecto_sp6_S_contig72_16372_1)

3. 5,10-methylenetetrahydrofolate:NADP+ oxidoreductase (METHYLENETHFDEHYDROG-NADP-RXN)
   a 5,10-methylenetetrahydrofolate + NADP+ ⇌ a 5,10-methenyltetrahydrofolate + NADPH  (cytosol)
   Genes: (Ecto_sp6_S_contig59_14439_1) or (Ecto_sp6_S_contig31_9456_1) or (Ecto_sp6_S_contig37_10765_1) or (Ecto_sp6_S_contig72_16372_1)

Genes: Ecto_sp6_S_contig59_14439_1, Ecto_sp6_S_contig31_9456_1, Ecto_sp6_S_contig72_16372_1, Ecto_sp6_S_contig37_10765_1